Listeria innocua Clip11262 (ModelSEED/ProjectNotebooks): Riboflavin metabolism
Organism: Listeria innocua Clip11262
9 reactions and 3 genes.
The model file names no subsystems; reactions are grouped by the subsystem or pathway that their identifiers have in BiGG, VMH, KEGG or MetaCyc, so a group may be only a fragment of its pathway.

reaction | equation | compartment | EC | gene rule | PMID
rxn00300: GTP 7,8-8,9-dihydrolase (pyrophosphate-forming) | GTP + 3 H2O => H+ + PPi + 2,5-Diamino-6-(5'-phosphoribosylamino)-4-pyrimidineone + Formate | cytosol | 3.5.4.25 | GAP | -
rxn02475: 2,5-Diamino-6-hydroxy-4-(5-phosphoribosylamino)-pyrimidine | H+ + 2,5-Diamino-6-(5'-phosphoribosylamino)-4-pyrimidineone + H2O => 5-Amino-6--5-phosphoribosylaminouracil + NH3 | cytosol | 3.5.4.26 | GAP | -
rxn02474: 5-amino-6-(5-phosphoribitylamino)uracil:NADP+ 1'-oxidoreductase | NADP + 5-Amino-6--5-phosphoribitylaminouracil <=> H+ + 5-Amino-6--5-phosphoribosylaminouracil + NADPH | cytosol | 1.1.1.193 | GAP | -
rxn05039: pyrimidine phosphatase | 5-Amino-6--5-phosphoribitylaminouracil + H2O => H+ + Phosphate + 4--1-D-Ribitylamino-5-aminouracil | cytosol | 3.1.3.-, 3.1.3.104 | GAP | -
rxn03080: 6,7-Dimethyl-8-(1-D-ribityl)lumazine:6,7-dimethyl-8-(1-D-ribityl) | 3-4-dihydroxy-2-butanone4-phosphate + 4--1-D-Ribitylamino-5-aminouracil <=> H+ + 6-7-Dimethyl-8--1-D-ribityllumazine + Phosphate + 2 H2O | cytosol | 2.5.1.78 | GAP | -
rxn00048: 6,7-Dimethyl-8-(1-D-ribityl)lumazine:6,7-dimethyl-8-(1-D-ribityl) | 2 6-7-Dimethyl-8--1-D-ribityllumazine => Riboflavin + 4--1-D-Ribitylamino-5-aminouracil | cytosol | 2.5.1.9 | GAP | -
rxn00392: ATP:riboflavin 5'-phosphotransferase | ATP + Riboflavin <=> ADP + FMN | cytosol | 2.7.1.26 | peg_1355 or peg_731 | -
rxn00122: ATP:FMN adenylyltransferase | ATP + FMN => PPi + FAD | cytosol | 2.7.7.2 | peg_1355 or peg_731 | -
rxn05040: 3,4-Dihydroxy-2-butanone 4-phosphate synthase | D-Ribulose5-phosphate => H+ + 3-4-dihydroxy-2-butanone4-phosphate + Formate | cytosol | 4.1.99.12 | GAP | -